Redox Metabolism in an organism or community that the file does not name
Subsystem of P3_A8 (Mvgnu/glyclact), a genome-scale metabolic model of an organism or community that the file does not name. It holds 3 reactions and 4 genes.
The model file names no subsystems; reactions are grouped by the subsystem or pathway that their identifiers have in BiGG, VMH, KEGG or MetaCyc, so a group may be only a fragment of its pathway.

1. Aldehyde dehydrogenase  formaldehyde  NAD (ALDD1), EC 1.2.1.46
   Formaldehyde + H2O + NAD+ -> Formate + 2 H+ + NADH  (cytosol)
   Genes: LAMEPOGC_01988 or LAMEPOGC_03402

2. CMCBTFL
   Carboxymycobactin T (R=8 carbon, final carbon is carboxyl group) [cytosol] + Iron (Fe3+) [extracellular space] -> Iron(III) chelated carboxymycobactin T (R=8 carbon, final carbon is carboxyl group) [cytosol]
   Genes: LAMEPOGC_00340 and LAMEPOGC_01206

3. CMCBTFU
   Iron(III) chelated carboxymycobactin T (R=8 carbon, final carbon is carboxyl group) -> Carboxymycobactin T (R=8 carbon, final carbon is carboxyl group) + Iron (Fe3+) + H+  (cytosol)
   Genes: LAMEPOGC_00340 and LAMEPOGC_01206

Genes: LAMEPOGC_01988, LAMEPOGC_03402, LAMEPOGC_00340, LAMEPOGC_01206